One subsystem of AGORA2 Salmonella enterica subsp enterica serovar Agona str 28 O 08, a genome-scale metabolic model of Salmonella enterica subsp enterica serovar Agona str 28 O 08, version 2.01: 15 reactions and 23 genes.

1. 4-amino-5-hydroxymethyl-2-methylpyrimidine synthetase
   5-amino-1-(5-phospho-D-ribosyl)imidazole + H2O => 4-Amino-5-hydroxymethyl-2-methylpyrimidine + glycolaldehyde + 0.5 O2 + phosphate  (cytosol)
   Genes: SA28_RS28255

2. hydroxymethylpyrimidine kinase (ATP), EC 2.7.1.49
   4-Amino-5-hydroxymethyl-2-methylpyrimidine + ATP => 4-Amino-2-methyl-5-phosphomethylpyrimidine + ADP + H+  (cytosol)
   Genes: SA28_RS26245

3. phosphomethylpyrimidine kinase, EC 2.7.4.7
   4-Amino-2-methyl-5-phosphomethylpyrimidine + ATP => 2-Methyl-4-amino-5-hydroxymethylpyrimidine diphosphate + ADP  (cytosol)
   Genes: 1265615.3.4294_18.peg

4. thiamine-phosphate diphosphorylase, EC 2.5.1.3
   2-Methyl-4-amino-5-hydroxymethylpyrimidine diphosphate + 4-Methyl-5-(2-phosphoethyl)-thiazole + H+ => Diphosphate + Thiamin monophosphate  (cytosol)
   Genes: SA28_RS28260

5. Thiamin Phosphatase, EC 3.1.3.1, 3.1.3.100, 3.1.3.2
   H2O + Thiamin monophosphate => phosphate + Thiamin  (cytosol)
   Genes: WP_000830109.1

6. thiamine kinase, EC 2.7.1.89
   ATP + Thiamin => ADP + H+ + Thiamin monophosphate  (cytosol)
   Genes: (WP_001257320.1 or SA28_RS16355) or WP_001030540.1

7. thiamine-phosphate kinase, EC 2.7.4.16
   ATP + Thiamin monophosphate => ADP + Thiamine diphosphate  (cytosol)
   Genes: SA28_RS23980 or WP_000752134.1

8. Thiamine-phosphate diphosphorylase
   2-Methyl-4-amino-5-hydroxymethylpyrimidine diphosphate + 4-Methyl-5-[2-(phosphonooxy)ethyl]-1,3-thiazole-2-carboxylate + 2 H+ <=> CO2 + Diphosphate + Thiamin monophosphate  (cytosol)
   Genes: 1265615.3.4700_5.peg

9. thiaminase, EC 3.5.99.2
   H2O + Thiamin => 4-Amino-5-hydroxymethyl-2-methylpyrimidine + 4-Methyl-5-(2-hydroxyethyl)-thiazole + H+  (cytosol)
   Genes: WP_001237059.1 or SA28_RS13470

10. hydroxyethylthiazole kinase, EC 2.7.1.50
   4-Methyl-5-(2-hydroxyethyl)-thiazole + ATP => 4-Methyl-5-(2-phosphoethyl)-thiazole + ADP + H+  (cytosol)
   Genes: WP_001182167.1 or SA28_RS26240

11. 4-amino-2-methyl-5-phosphomethylpyrimidine synthetase
   5-amino-1-(5-phospho-D-ribosyl)imidazole + H2O + NAD+ => 4-Amino-2-methyl-5-phosphomethylpyrimidine + 2 Formate + 3 H+ + NADH  (cytosol)

12. 4-amino-2-methyl-5-phosphomethylpyrimidine synthetase
   5-amino-1-(5-phospho-D-ribosyl)imidazole + S-Adenosyl-L-methionine => 4-Amino-2-methyl-5-phosphomethylpyrimidine + carbon monoxide + 5-Deoxyadenosine + Formate + 2 H+ + L-methionine  (cytosol)
   Genes: 1265615.3.4699_16.peg

13. tRNA uracil 4-sulfurtransferase
   Adenylyl-[ThiS protein] + S-sulfanylcysteine-[IscS protein] + NADPH <=> AMP + HS-[IscS protein] + NADP+ + Thiocarboxy-[ThiS protein]  (cytosol)
   Genes: 1265615.3.3809_21.peg

14. Thiazole synthase
   1-deoxy-D-xylulose 5-phosphate + Iminoglycine + Thiocarboxy-[ThiS protein] <=> 2-[(2R,5Z)-2-Carboxy-4-methylthiazol-5(2H)-ylidene]ethyl phosphate + 2 H2O + H+ + [ThiS protein]  (cytosol)
   Genes: 1265615.3.4703.peg

15. thiazole phosphate synthesis
   ATP + L-cysteine + 1-deoxy-D-xylulose 5-phosphate + L-tyrosine => 4-Hydroxy-benzyl alcohol + 4-Methyl-5-(2-phosphoethyl)-thiazole + L-alanine + AMP + CO2 + H2O + H+ + Diphosphate  (cytosol)
   Genes: (WP_001166842.1 or SA28_RS28270) and SA28_RS28275 and unknown genes and WP_000143862.1 and SA28_RS28265

Subsystem: Thiamine metabolism